Heme synthesis in Cutibacterium acnes HL082PA1
Subsystem of AGORA2 Cutibacterium acnes HL082PA1, a genome-scale metabolic model of Cutibacterium acnes HL082PA1, version 2.01. It holds 10 reactions and 11 genes.

reaction | equation | compartment | EC | gene rule | PMID
G1SAT: glutamate-1-semialdehyde aminotransferase | L-Glutamate 1-semialdehyde <-> 5-Amino-4-oxopentanoate | cytosol | 5.4.3.8 | HMPREF9618_RS09065 | -
PPBNGS: Porphobilinogen Synthase | 2 5-Amino-4-oxopentanoate -> 2 H2O + H+ + Porphobilinogen | cytosol | 4.2.1.24 | HMPREF9618_RS09070 | -
HMBS: Hydroxymethylbilane Synthase | H2O + 4 Porphobilinogen -> Hydroxymethylbilane + 4 Ammonium | cytosol | 2.5.1.61, 4.3.1.8 | HMPREF9618_RS09080 | -
UPP3S: Uroporphyrinogen-Iii Synthase | Hydroxymethylbilane -> H2O + Uroporphyrinogen III | cytosol | 4.2.1.75 | HMPREF9618_RS09075 or HMPREF9618_RS09155 | -
UPPDC1: Uroporphyrinogen Decarboxylase (Uroporphyrinogen Iii) | 4 H+ + Uroporphyrinogen III -> 4 CO2 + Coproporphyrinogen III | cytosol | 4.1.1.37 | HMPREF9618_RS09090 | -
CPPPGO: Coproporphyrinogen Oxidase (O2 Required) | Coproporphyrinogen III + 2 H+ + O2 -> 2 CO2 + 2 H2O + Protoporphyrinogen IX | cytosol | 1.3.3.3 | HMPREF9618_RS01660 | -
PPPH: protoporphyrin hydrolase | 3 O2 + 2 Protoporphyrinogen IX -> 6 H2O + 2 Protoporphyrin | cytosol | 1.3.3.4 | HMPREF9618_RS10735 or HMPREF9618_RS09085 | -
FCLTc: Ferrochelatase, Cytosol | Fe2+ + Protoporphyrin -> 2 H+ + Protoheme | cytosol | - | HMPREF9618_RS09100 | -
HEMEOS: Heme O synthase | Farnesyl diphosphate + H2O + Protoheme -> Heme O + Diphosphate | cytosol | 2.5.1.- | HMPREF9618_RS05885 | -
UPPDC2b: uroporphyrinogen decarboxylase (uroporphyrinogen I) | UroporphyrinogenI + 4 H+ -> 4 CO2 + Coproporphyrinogen I | cytosol | 4.1.1.37 | HMPREF9618_RS09090 | -

Genes: HMPREF9618_RS01660, HMPREF9618_RS09100, HMPREF9618_RS09065, HMPREF9618_RS05885, HMPREF9618_RS09080, HMPREF9618_RS09070, HMPREF9618_RS10735, HMPREF9618_RS09085, HMPREF9618_RS09075, HMPREF9618_RS09155, HMPREF9618_RS09090